One subsystem of AGORA2 Veillonella parvula ATCC 17745, a genome-scale metabolic model of Veillonella parvula ATCC 17745, version 2.01: 35 reactions and 27 genes.

- CMP + 2 H+ + Plasmenylethanolamine <=> 1-Alkenyl-2-acylglycerol + CDP-ethanolamine(1-) in the cytosol. R07384, encoded by WP_004696217.1 or HMPREF1035_RS08645. MetaNetX MNXR17268.
- Ethanolamine => Acetaldehyde + Ammonium in the cytosol. Ethanolamine ammonia-lyase (EC 4.3.1.7), encoded by purB or HMPREF1035_RS04270. Rhea 15316; KEGG R00749; MetaNetX MNXR97968.
- Ethanolamine + phosphate => (2-Aminoethyl)phosphonate + Hydrogen peroxide in the cytosol. Ethanolamine phosphorylase (EC 4.99.1.-), encoded by HMPREF1035_RS08725 or HMPREF1035_RS08735. MetaNetX MNXR15609.
- Acetyl-CoA + D-Glucosamine 1-phosphate => N-Acetyl-D-glucosamine 1-phosphate + CoA + H+ in the cytosol. glucosamine-1-phosphate N-acetyltransferase (EC 2.3.1.157), encoded by 686660.3.213_5_4.peg. MetaNetX MNXR2417.
- Glycerol 3-phosphate + fa6coa,Iso-C16:0 CoA Isohexadecanoyl-CoA <=> 1-hexadecanoyl-sn-glycerol 3-phosphate + CoA in the cytosol. Hexadecanoyl(palmitoyl)-glycerol-3-phosphate O-acyltransferase, encoded by HMPREF1035_RS01055 and HMPREF1035_RS01560. MetaNetX MNXR80496.
- dTDP-4-oxo-2,6-dideoxy-D-glucose <=> dTDP-4-oxo-2,6-dideoxy-L-mannose in the cytosol. dTDP-4-oxo-2,6-dideoxy-D-glucose 3,5-epimerase, encoded by HMPREF1035_RS01495.
- dTDP-4-oxo-2,6-dideoxy-alpha-D-glucose <=> dTDP-4-oxo-2,6-dideoxy-L-glucose in the cytosol. dTDP-4-oxo-2,6-dideoxy-L-glucose epimerase, encoded by HMPREF1035_RS01495.
- D-Glucosamine 1-phosphate <=> D-Glucosamine 6-phosphate in the cytosol. phosphoglucosamine mutase (EC 5.4.2.10), encoded by 686660.3.498_3.peg. MetaNetX MNXR4183.
- Glycerol 3-phosphate + Stearoyl-CoA (n-C18:0CoA) => 1-octadecanoyl-sn-glycerol 3-phosphate + CoA in the cytosol. Stearoyl-glycerol-3-phosphate O-acyltransferase, encoded by HMPREF1035_RS01055 and HMPREF1035_RS01560. MetaNetX MNXR92341.
- Glycerol 3-phosphate + Tetradecanoyl-CoA (n-C14:0CoA) <=> 1-tetradecanoyl-sn-glycerol 3-phosphate + CoA in the cytosol. Tetradecanoyl-CoA(myristoyl)-glycerol-3-phosphate O-acyltransferase, encoded by HMPREF1035_RS01560 and HMPREF1035_RS01055. MetaNetX MNXR28660.
- dTDP-4-dehydro-6-deoxy-alpha-D-glucose(2-) => dTDP-4-dehydro-6-deoxy-L-mannose(2-) in the cytosol. DTDP-4-Dehydrorhamnose 3, 5-Epimerase (EC 5.1.3.13), no gene assigned. MetaNetX MNXR74752.
- Myristoyllipoteichoic acid (n=24), linked, unsubstituted + 24 UDP-N-acetyl-alpha-D-glucosamine(2-) <=> 24 H+ + Myristoyllipoteichoic acid (n=24), linked, N-acetyl-D-glucosamine + 24 UDP in the cytosol. myristoyl-lipoteichoic acid synthesis (n=24), linked, N-acetylglucosamine substituted (EC 2.7.8.-), encoded by HMPREF1035_RS05705. MetaNetX MNXR67455.
- Palmitoyllipoteichoic acid (n=24), linked, unsubstituted + 24 UDP-N-acetyl-alpha-D-glucosamine(2-) <=> 24 H+ + Palmitoyllipoteichoic acid (n=24), linked, N-acetyl-D-glucosamine + 24 UDP in the cytosol. palmitoyl-lipoteichoic acid synthesis (n=24), linked, N-acetylglucosamine substituted (EC 2.7.8.-), encoded by HMPREF1035_RS05705. MetaNetX MNXR67454.
- Stearoyllipoteichoic acid (n=24), linked, unsubstituted + 24 UDP-N-acetyl-alpha-D-glucosamine(2-) <=> 24 H+ + Stearoyllipoteichoic acid (n=24), linked, N-acetyl-D-glucosamine + 24 UDP in the cytosol. stearoyl-lipoteichoic acid synthesis (n=24), linked, N-acetylglucosamine substituted (EC 2.7.8.-), encoded by HMPREF1035_RS05705. MetaNetX MNXR67456.
- Anteisopentadecanoyllipoteichoic acid (n=24), linked, unsubstituted + 24 UDP-N-acetyl-alpha-D-glucosamine(2-) <=> Anteisopentadecanoyllipoteichoic acid (n=24), linked, N-acetyl-D-glucosamine + 24 H+ + 24 UDP in the cytosol. anteisopentadecanoyl-lipoteichoic acid synthesis (n=24), linked, N-acetylglucosamine substituted (EC 2.7.8.-), encoded by HMPREF1035_RS05705. MetaNetX MNXR67461.
- Anteisoheptadecanoyllipoteichoic acid (n=24), linked, unsubstituted + 24 UDP-N-acetyl-alpha-D-glucosamine(2-) <=> Anteisoheptadecanoyllipoteichoic acid (n=24), linked, N-acetyl-D-glucosamine + 24 H+ + 24 UDP in the cytosol. anteisoheptadecanoyl-lipoteichoic acid synthesis (n=24), linked, N-acetylglucosamine substituted (EC 2.7.8.-), encoded by HMPREF1035_RS05705. MetaNetX MNXR67458.
- Isotetradecanoyllipoteichoic acid (n=24), linked, unsubstituted + 24 UDP-N-acetyl-alpha-D-glucosamine(2-) <=> 24 H+ + Isotetradecanoyllipoteichoic acid (n=24), linked, N-acetyl-D-glucosamine + 24 UDP in the cytosol. isotetradecanoyl-lipoteichoic acid synthesis (n=24), linked, N-acetylglucosamine substituted (EC 2.7.8.-), encoded by HMPREF1035_RS05705. MetaNetX MNXR67459.
- Isopentadecanoyllipoteichoic acid (n=24), linked, unsubstituted + 24 UDP-N-acetyl-alpha-D-glucosamine(2-) <=> 24 H+ + Isopentadecanoyllipoteichoic acid (n=24), linked, N-acetyl-D-glucosamine + 24 UDP in the cytosol. isopentadecanoyl-lipoteichoic acid synthesis (n=24), linked, N-acetylglucosamine substituted (EC 2.7.8.-), encoded by HMPREF1035_RS05705. MetaNetX MNXR67460.
- Isohexadecanoyllipoteichoic acid (n=24), linked, unsubstituted + 24 UDP-N-acetyl-alpha-D-glucosamine(2-) <=> 24 H+ + Isohexadecanoyllipoteichoic acid (n=24), linked, N-acetyl-D-glucosamine + 24 UDP in the cytosol. isohexadecanoyl-lipoteichoic acid synthesis (n=24), linked, N-acetylglucosamine substituted (EC 2.7.8.-), encoded by HMPREF1035_RS05705. MetaNetX MNXR67462.
- Isoheptadecanoyllipoteichoic acid (n=24), linked, unsubstituted + 24 UDP-N-acetyl-alpha-D-glucosamine(2-) <=> 24 H+ + Isoheptadecanoyllipoteichoic acid (n=24), linked, N-acetyl-D-glucosamine + 24 UDP in the cytosol. isoheptadecanoyl-lipoteichoic acid synthesis (n=24), linked, N-acetylglucosamine substituted (EC 2.7.8.-), encoded by HMPREF1035_RS05705. MetaNetX MNXR67457.
- H+ + NADPH + UDP-N-acetyl-3-O-(1-carboxyvinyl)-D-glucosamine => NADP+ + UDP-N-acetylmuramate in the cytosol. UDP-N-acetylenolpyruvoylglucosamine reductase (EC 1.1.1.158), encoded by WP_004696648.1 or HMPREF1035_RS09730. MetaNetX MNXR55988.
- L-alanine + ATP + UDP-N-acetylmuramate => ADP + H+ + phosphate + UDP-N-acetylmuramoyl-L-alanine in the cytosol. UDP-N-acetylmuramoyl-L-alanine synthetase (EC 6.3.2.8), encoded by HMPREF1035_RS08630 or WP_004693998.1. MetaNetX MNXR55986.
- ATP + D-Glutamate + UDP-N-acetylmuramoyl-L-alanine => ADP + H+ + phosphate + UDP-N-acetylmuramoyl-L-alanyl-D-glutamate in the cytosol. UDP-N-acetylmuramoyl-L-alanyl-D-glutamate synthetase (EC 6.3.2.9), encoded by HMPREF1035_RS08640. MetaNetX MNXR5205.
- ATP + L-lysine + UDP-N-acetylmuramoyl-L-alanyl-D-glutamate <=> ADP + H+ + phosphate + UDP-N-acetylmuramoyl-L-alanyl-alpha-D-glutamyl-L-lysine in the cytosol. UDP-N-acetylmuramoyl-L-alanyl-D-glutamate:L-lysine ligase, encoded by WP_004695599.1 or HMPREF1035_RS07155.
- meso-2,6-Diaminoheptanedioate + ATP + UDP-N-acetylmuramoyl-L-alanyl-D-glutamate => ADP + H+ + phosphate + UDP-N-acetylmuramoyl-L-alanyl-D-gamma-glutamyl-meso-2,6-diaminopimelate in the cytosol. UDP-N-acetylmuramoyl-L-alanyl-D-glutamyl-meso-2,6-diaminopimelate synthetase (EC 6.3.2.13), encoded by HMPREF1035_RS08655. MetaNetX MNXR5186.
- D-Alanyl-D-alanine + ATP + UDP-N-acetylmuramoyl-L-alanyl-D-gamma-glutamyl-meso-2,6-diaminopimelate => ADP + H+ + phosphate + UDP-N-acetylmuramoyl-L-alanyl-D-glutamyl-meso-2,6-diaminopimeloyl-D-alanyl-D-alanine in the cytosol. UDP-N-acetylmuramoyl-L-alanyl-D-glutamyl-meso-2,6-diaminopimeloyl-D-alanyl-D-alanine synthetase (EC 6.3.2.15), no gene assigned. MetaNetX MNXR5251.
- Undecaprenyl phosphate + UDP-N-acetylmuramoyl-L-alanyl-D-glutamyl-meso-2,6-diaminopimeloyl-D-alanyl-D-alanine => Undecaprenyl-diphospho-N-acetylmuramoyl-L-alanyl-D-glutamyl-meso-2,6-diaminopimeloyl-D-alanyl-D-alanine + UMP in the cytosol. phospho-N-acetylmuramoyl-pentapeptide-transferase (meso-2,6-diaminopimelate) (EC 2.7.8.13), encoded by HMPREF1035_RS08645 or WP_004696217.1. MetaNetX MNXR4101.
- UDP-N-acetyl-alpha-D-glucosamine(2-) + Undecaprenyl-diphospho-N-acetylmuramoyl-L-alanyl-D-glutamyl-meso-2,6-diaminopimeloyl-D-alanyl-D-alanine => H+ + Undecaprenyl-diphospho-N-acetylmuramoyl-(N-acetylglucosamine)-L-ala-D-glu-meso-2,6-diaminopimeloyl-D-ala-D-ala + UDP in the cytosol. UDP-N-acetylglucosamine-N-acetylmuramyl-(pentapeptide)pyrophosphoryl-undecaprenol N-acetylglucosamine transferase (EC 2.4.1.227), encoded by WP_004696212.1 or HMPREF1035_RS08635. MetaNetX MNXR55985.
- Peptidoglycan polymer (n-1 subunits) + H+ + Undecaprenyl-diphospho-N-acetylmuramoyl-(N-acetylglucosamine)-L-ala-D-glu-meso-2,6-diaminopimeloyl-D-ala-D-ala => Peptidoglycan polymer (n subunits) + CO2 + Undecaprenyl diphosphate in the cytosol. Peptidoglycan subunit synthesis, encoded by HMPREF1035_RS08385 or HMPREF1035_RS05575. MetaNetX MNXR67415.
- H2O + Undecaprenyl diphosphate => H+ + phosphate + Undecaprenyl phosphate in the cytosol. undecaprenyl-diphosphatase (EC 3.6.1.27), encoded by HMPREF1035_RS07745. MetaNetX MNXR55989.
- UDP-N-acetyl-alpha-D-glucosamine(2-) + Undecaprenyl phosphate => UMP + Undecaprenyl diphospho N-acetyl-glucosamine in the cytosol. UDP-N-acetylglucosamine:undecaprenylphosphate N-acetylglucosamine -1-phosphate transferase (EC 2.7.8.33), encoded by HMPREF1035_RS05705. MetaNetX MNXR81467.
- UDP-N-acetylmuramoyl-L-alanyl-gamma-D-glutamyl-L-lysyl-D-alanyl-D-alanine + Undecaprenyl phosphate => Undecaprenyl-diphospho-N-acetylmuramoyl-L-alanyl-gamma-D-glutamyl-L-lysyl-D-alanyl-D-alanine + UMP in the cytosol. phospho-N-acetylmuramoyl-pentapeptide-transferase (gamma-glutamate) (EC 2.7.8.13), encoded by HMPREF1035_RS08645 or WP_004696217.1. MetaNetX MNXR55822.
- Undecaprenyl-diphospho-N-acetylmuramoyl-L-alanyl-gamma-D-glutamyl-L-lysyl-D-alanyl-D-alanine + UDP-N-acetyl-alpha-D-glucosamine(2-) => H+ + Undecaprenyl-diphospho-N-acetylmuramoyl-(N-acetylglucosamine)-L-alanyl-gamma-D-glutamyl-L-lysyl-D-alanyl-D-alanine + UDP in the cytosol. UDP-N-acetylglucosamine-N-acetylmuramyl-(pentapeptide)pyrophosphoryl-undecaprenol N-acetylglucosamine transferase (EC 2.4.1.227), encoded by WP_004696212.1 or HMPREF1035_RS08635. MetaNetX MNXR55984.
- Farnesyl diphosphate + 8 Isopentenyl diphosphate => 8 Diphosphate + Undecaprenyl diphosphate in the cytosol. Undecaprenyl diphosphate synthase (EC 2.5.1.31), encoded by HMPREF1035_RS07360. MetaNetX MNXR55990.
- 2-Octaprenyl-6-methoxy-1,4-benzoquinone + S-Adenosyl-L-methionine => 2-Octaprenyl-3-methyl-6-methoxy-1,4-benzoquinone + S-Adenosyl-L-homocysteine + H+ in the cytosol. URFGTT (EC 2.1.1.-), encoded by 686660.3.63_13.peg. MetaNetX MNXR56039.

Subsystem: Cell wall biosynthesis